One subsystem of SI3_iJN1411final_flux_w_rhamnolipid_biosynthesis (liaochen1988/Source_code_for_Pseudomonas_Metabolomics_Paper), a genome-scale metabolic model of Pseudomonas putida KT2440: 3 reactions and 5 genes.
The model file names no subsystems; reactions are grouped by the subsystem or pathway that their identifiers have in BiGG, VMH, KEGG or MetaCyc, so a group may be only a fragment of its pathway.

1. cellulose synthase UDP forming, EC 2.4.1.12
   H2O [cytosol] + 4 UDPglucose [cytosol] → cellulose n4 repeating units [periplasm] + 4 H [cytosol] + 4 UDP [cytosol]
   Genes: PP_2635 and PP_2636 and PP_2638

2. Endo 1 4 D glucanase cellolose, EC 3.2.1.4
   cellulose n4 repeating units + H2O → 2 cellobiose  (periplasm)
   Genes: PP_2637

3. beta glucosidase periplasmic, EC 3.2.1.21
   cellobiose + H2O → 2 D Glucose  (periplasm)
   Genes: PP_1403

Subsystem: Cell Envelope Biosynthesis, Cellulose Metabolism